# Cardiolipin Biosynthesis CL(8:0/8:0/i-13:0/i-14:0) (SMP0346409, PW352158)

Organism: Homo sapiens
Category: Metabolite Pathway / Metabolic

## Reactions among these elements
1. Dihydroxyacetone phosphate + NADH => Glycerol 3-phosphate + NAD; catalyst: Glycerol-3-phosphate dehydrogenase [NAD(+)], cytoplasmic (GPD1)
2. Octanoyl-CoA + Glycerol 3-phosphate => Coenzyme A + LysoPA(8:0/0:0); catalyst: Glycerol-3-phosphate acyltransferase (GPAM)
3. LysoPA(8:0/0:0) + Octanoyl-CoA => Coenzyme A + PA(8:0/8:0); catalyst: 1-Acyl-sn-glycerol-3-phosphate acyltransferase epsilon

## Proteins
Glycerol-3-phosphate dehydrogenase [NAD(+)], cytoplasmic (GPD1, P21695); 1-Acyl-sn-glycerol-3-phosphate acyltransferase epsilon (AGPAT5, Q9NUQ2); Phosphatidate cytidylyltransferase 2 (CDS2, O95674); CDP-diacylglycerol--glycerol-3-phosphate 3-phosphatidyltransferase, mitochondrial (PGS1, Q32NB8); Phosphatidylglycerophosphatase and protein-tyrosine phosphatase 1 (PTPMT1, Q8WUK0); Cardiolipin synthase (CRLS1, Q9UJA2); Glycerol-3-phosphate acyltransferase

## Genes in the diagram
GPAM

## Metabolites
CDP-DG(i-13:0/i-14:0); Coenzyme A; Cytidine monophosphate; Cytidine triphosphate; Dihydroxyacetone phosphate; Glycerol 3-phosphate; Hydrogen Ion; LysoPA(8:0/0:0); NAD; NADH; Octanoyl-CoA; PA(8:0/8:0); PG(16:0/16:0); Phosphate; Pyrophosphate; Water

## Description
Cardiolipin (CL) is an important component of the inner mitochondrial membrane where it constitutes about 20% of the total lipid composition. It is essential for the optimal function of numerous enzymes that are involved in mitochondrial energy metabolism (Wikipedia). Cardiolipin biosynthesis occurs mainly in the mitochondria, but there also exists an alternative synthesis route for CDP-diacylglycerol that takes place in the endoplasmic reticulum. This second route may supplement this pathway. All membrane-localized enzymes are coloured dark green in the image. First, dihydroxyacetone phosphate (or glycerone phosphate) from glycolysis is used by the cytosolic enzyme glycerol-3-phosphate dehydrogenase [NAD(+)] to synthesize sn-glycerol 3-phosphate. Second, the mitochondrial outer membrane enzyme glycerol-3-phosphate acyltransferase esterifies an acyl-group to the sn-1 position of sn-glycerol 3-phosphate to form 1-acyl-sn-glycerol 3-phosphate (lysophosphatidic acid or LPA). Third, the enzyme 1-acyl-sn-glycerol-3-phosphate acyltransferase converts LPA into phosphatidic acid (PA or 1,2-diacyl-sn-glycerol 3-phosphate) by esterifying an acyl-group to the sn-2 position of the glycerol backbone. PA is then transferred to the inner mitochondrial membrane to continue cardiolipin synthesis. Fourth, magnesium-dependent phosphatidate cytidylyltransferase catalyzes the conversion of PA into CDP-diacylglycerol. Fifth, CDP-diacylglycerol--glycerol-3-phosphate 3-phosphatidyltransferase synthesizes phosphatidylglycerophosphate (PGP). Sixth, phosphatidylglycerophosphatase and protein-tyrosine phosphatase dephosphorylates PGP to form phosphatidylglycerol (PG). Last, cardiolipin synthase catalyzes the synthesis of cardiolipin by transferring a phosphatidyl group from a second CDP-diacylglycerol to PG. It requires a divalent metal cation cofactor.

## References
PMID 16678169, PMID 21173190, PMID 22409430, PMID 16460752, PMID 24549054, PMID 7772607, PMID 14702039, PMID 17974005